One subsystem of CH (cumbof/muODE), a genome-scale metabolic model of an organism or community that the file does not name: 19 reactions and 3 genes.

- H+ + Pyruvate + TPP => CO2 + 2-Hydroxyethyl-ThPP in the cytosol. pyruvate:thiamin diphosphate acetaldehydetransferase (decarboxylating) (EC 2.2.1.6), encoded by CP036523_1_1974. KEGG R00014; MetaNetX MNXR102428.
- NAD + Ethanol <=> H+ + NADH + Acetaldehyde in the cytosol. Ethanol:NAD+ oxidoreductase (EC 1.1.1.1), encoded by CP036523_1_2134 or CP036523_1_370. KEGG R00754; MetaNetX MNXR95725.
- NAD + Glycerol <=> H+ + NADH + D-Glyceraldehyde in the cytosol. Glycerol:NAD+ oxidoreductase (EC 1.1.1.1), encoded by CP036523_1_2134 or CP036523_1_370. KEGG R01036; MetaNetX MNXR95709.
- NAD + Retinol <=> H+ + NADH + Retinal in the cytosol. Retinol:NAD+ oxidoreductase (EC 1.1.1.1), encoded by CP036523_1_2134 or CP036523_1_370. KEGG R02124; MetaNetX MNXR103439.
- NADH + Mevaldate => NAD + Mevalonic acid in the cytosol. (R)-Mevalonate:NAD+ oxidoreductase (EC 1.1.1.1), encoded by CP036523_1_2134 or CP036523_1_370. KEGG R02246; MetaNetX MNXR107403.
- H+ + NADH + Propanal <=> NAD + Optal in the cytosol. Propane-1,3-diol:NAD+ 1-oxidoreductase (EC 1.1.1.1), encoded by CP036523_1_2134 or CP036523_1_370. KEGG R02377; MetaNetX MNXR95727.
- NAD + 2-phenylethanol <=> H+ + NADH + alpha-Tolualdehyde in the cytosol. Phenylethylalcohol:NAD+ oxidoreductase (EC 1.1.1.1), encoded by CP036523_1_2134 or CP036523_1_370. KEGG R02611; MetaNetX MNXR95722.
- NAD + Tyrosol <=> H+ + NADH + 4-Hydroxyphenylacetaldehyde in the cytosol. 4-Hydroxyphenylethanol:NAD+ oxidoreductase (EC 1.1.1.1), encoded by CP036523_1_2134 or CP036523_1_370. KEGG R04304; MetaNetX MNXR108795.
- NAD + 5beta-Cholestane-3alpha,7alpha,26-triol <=> H+ + NADH + 3alpha,7alpha-Dihydroxy-5beta-cholestan-26-al in the cytosol. rxn03282 (EC 1.1.1.1), encoded by CP036523_1_2134 or CP036523_1_370. KEGG R04805; MetaNetX MNXR109129.
- NAD + 3,4-Dihydroxyphenylethyleneglycol <=> H+ + NADH + 3,4-Dihydroxymandelaldehyde in the cytosol. 3,4-Dihydroxyphenylethyleneglycol:NAD+ oxidoreductase (EC 1.1.1.1), encoded by CP036523_1_2134 or CP036523_1_370. KEGG R04880; MetaNetX MNXR94833.
- NAD + Isoamyl alcohol <=> H+ + NADH + 3-Methylbutanal in the cytosol. 3-Methylbutanol:NAD(P) oxidoreductase (EC 1.1.1.1), encoded by CP036523_1_2134 or CP036523_1_370. MetaNetX MNXR95720.
- NAD + 1-Naphthalenemethanol <=> H+ + NADH + 1-Naphthaldehyde in the cytosol. 1-hydroxymethylnaphthalene:NAD+ oxidoreductase (EC 1.1.1.1), encoded by CP036523_1_2134 or CP036523_1_370. KEGG R06917; MetaNetX MNXR110642.
- NAD + (2-Naphthyl)methanol <=> H+ + NADH + 2-Naphthaldehyde in the cytosol. (2-naphthyl)methanol:NAD+ oxidoreductase (EC 1.1.1.1), encoded by CP036523_1_2134 or CP036523_1_370. KEGG R06927; MetaNetX MNXR110652.
- H+ + NADH + Chloral hydrate => H2O + NAD + Trichloroethanol in the cytosol. Trichloroethanol:NAD+ oxidoreductase (EC 1.1.1.1), encoded by CP036523_1_2134 or CP036523_1_370. KEGG R07105; MetaNetX MNXR110813.
- H+ + NADH + Aldophosphamide <=> NAD + Alcophosphamide in the cytosol. alcophosphamide:NAD+ oxidoreductase (EC 1.1.1.1), encoded by CP036523_1_2134 or CP036523_1_370. KEGG R08281; MetaNetX MNXR111836.
- NAD + 2-Phenyl-1,3-propanediol monocarbamate <=> H+ + NADH + 3-Carbamoyl-2-phenylpropionaldehyde in the cytosol. 2-phenyl-1,3-propanediol monocarbamate:NAD+ oxidoreductase (EC 1.1.1.1), encoded by CP036523_1_2134 or CP036523_1_370. KEGG R08306; MetaNetX MNXR111858.
- NAD + 4-Hydroxy-5-phenyltetrahydro-1,3-oxazin-2-one <=> H+ + NADH + 5-Phenyl-1,3-oxazinane-2,4-dione in the cytosol. 4-hydroxy-5-phenyltetrahydro-1,3-oxazin-2-one:NAD+ oxidoreductase (EC 1.1.1.1), encoded by CP036523_1_2134 or CP036523_1_370. KEGG R08310; MetaNetX MNXR111862.
- NAD + trans-3-Chloro-2-propene-1-ol <=> H+ + NADH + 3-Chloroallyl aldehyde in the cytosol. trans-3-Chloro-2-propene-1-ol:NAD+ oxidoreductase (EC 1.1.1.1), encoded by CP036523_1_2134 or CP036523_1_370. KEGG R05233; MetaNetX MNXR109409.
- NAD + cis-3-Chloro-2-propene-1-ol <=> H+ + NADH + cis-3-Chloroallyl aldehyde in the cytosol. cis-3-Chloro-2-propene-1-ol:NAD+ oxidoreductase (EC 1.1.1.1), encoded by CP036523_1_2134 or CP036523_1_370. KEGG R05234; MetaNetX MNXR109410.

Genes: CP036523_1_1974, CP036523_1_2134, CP036523_1_370

Subsystem: pyruvate fermentation to ethanol II